Biosynthesis of amino acids - Streptococcus sanguinis
KEGG pathway ssa01230
Organism: Streptococcus sanguinis (Prokaryotes > Bacteria > Bacilli > Streptococcus)
Projected from a reference pathway through KEGG orthologs, so not all of it need apply to this organism.
Class: Pathway map

Valine/isoleucine biosynthesis, pyruvate => valine / 2-oxobutanoate => isoleucine (module M00019, complete in this genome)
1) Pyruvate => (S)-2-Acetolactate. (S)-2-Acetolactate + CO2 <=> 2 Pyruvate (R00226, EC 2.2.1.6). Catalysed by acetolactate synthase I/II/III large subunit: ilvB (SSA_1970); acetolactate synthase I/III small subunit: ilvN (SSA_1969).
2) (S)-2-Acetolactate <=> 3-Hydroxy-3-methyl-2-oxobutanoic acid (R05071, EC 1.1.1.86). Catalysed by ketol-acid reductoisomerase: ilvC (SSA_1968).
3) 3-Hydroxy-3-methyl-2-oxobutanoic acid => (R)-2,3-Dihydroxy-3-methylbutanoate. (R)-2,3-Dihydroxy-3-methylbutanoate + NADP+ <=> 3-Hydroxy-3-methyl-2-oxobutanoic acid + NADPH + H+ (R04440, EC 1.1.1.86). Catalysed by ketol-acid reductoisomerase: ilvC.
Alternative to steps 2-3: (S)-2-Acetolactate => (R)-2,3-Dihydroxy-3-methylbutanoate. (R)-2,3-Dihydroxy-3-methylbutanoate + NADP+ <=> (S)-2-Acetolactate + NADPH + H+ (R04439, EC 1.1.1.86). Catalysed by ketol-acid reductoisomerase: ilvC.
4) (R)-2,3-Dihydroxy-3-methylbutanoate => 3-Methyl-2-oxobutanoic acid. (R)-2,3-Dihydroxy-3-methylbutanoate <=> 3-Methyl-2-oxobutanoic acid + H2O (R04441, EC 4.2.1.9). Catalysed by dihydroxy-acid dehydratase: ilvD (SSA_2286).
5) 3-Methyl-2-oxobutanoic acid <=> L-Valine. L-Valine + 2-Oxoglutarate <=> 3-Methyl-2-oxobutanoic acid + L-Glutamate (R01214, EC 2.6.1.42). Catalysed by branched-chain amino acid aminotransferase: ilvE (SSA_1225).
6) New starting compound: 2-Oxobutanoate => (S)-2-Aceto-2-hydroxybutanoate. Pyruvate + 2-Oxobutanoate <=> (S)-2-Aceto-2-hydroxybutanoate + CO2 (R08648, EC 2.2.1.6). Catalysed by acetolactate synthase I/II/III large subunit: ilvB; acetolactate synthase I/III small subunit: ilvN.
7) (S)-2-Aceto-2-hydroxybutanoate <=> (R)-3-Hydroxy-3-methyl-2-oxopentanoate (R05069, EC 1.1.1.86). Catalysed by ketol-acid reductoisomerase: ilvC.
8) (R)-3-Hydroxy-3-methyl-2-oxopentanoate => (R)-2,3-Dihydroxy-3-methylpentanoate. (R)-2,3-Dihydroxy-3-methylpentanoate + NADP+ <=> (R)-3-Hydroxy-3-methyl-2-oxopentanoate + NADPH + H+ (R05068, EC 1.1.1.86). Catalysed by ketol-acid reductoisomerase: ilvC.
9) (R)-2,3-Dihydroxy-3-methylpentanoate => (S)-3-Methyl-2-oxopentanoic acid. (R)-2,3-Dihydroxy-3-methylpentanoate <=> (S)-3-Methyl-2-oxopentanoic acid + H2O (R05070, EC 4.2.1.9). Catalysed by dihydroxy-acid dehydratase: ilvD.
10) (S)-3-Methyl-2-oxopentanoic acid <=> L-Isoleucine. L-Isoleucine + 2-Oxoglutarate <=> (S)-3-Methyl-2-oxopentanoic acid + L-Glutamate (R02199, EC 2.6.1.42). Catalysed by branched-chain amino acid aminotransferase: ilvE.

Methionine biosynthesis, aspartate => homoserine => methionine (module M00017, complete in this genome)
1) L-Aspartate => 4-Phospho-L-aspartate. ATP + L-Aspartate <=> ADP + 4-Phospho-L-aspartate (R00480, EC 2.7.2.4). Catalysed by aspartate kinase: lysC (SSA_1943).
2) 4-Phospho-L-aspartate => L-Aspartate 4-semialdehyde. L-Aspartate 4-semialdehyde + Orthophosphate + NADP+ <=> 4-Phospho-L-aspartate + NADPH + H+ (R02291, EC 1.2.1.11). Catalysed by aspartate-semialdehyde dehydrogenase: asd (SSA_1194).
3) L-Aspartate 4-semialdehyde => L-Homoserine. L-Homoserine + NAD+ <=> L-Aspartate 4-semialdehyde + NADH + H+ (R01773, EC 1.1.1.3). Catalysed by homoserine dehydrogenase: hom (SSA_1043). Alternatively: L-Homoserine + NADP+ <=> L-Aspartate 4-semialdehyde + NADPH + H+ (R01775, EC 1.1.1.3). Catalysed by homoserine dehydrogenase: hom.
4) L-Homoserine => O-Succinyl-L-homoserine. Succinyl-CoA + L-Homoserine <=> CoA + O-Succinyl-L-homoserine (R01777, EC 2.3.1.46). Catalysed by homoserine O-succinyltransferase/O-acetyltransferase: metA (SSA_1420).
5) O-Succinyl-L-homoserine => L-Cystathionine. O-Succinyl-L-homoserine + L-Cysteine <=> L-Cystathionine + Succinate (R03260, EC 2.5.1.48). Catalysed by cystathionine gamma-synthase: metB (SSA_1737).
6) From the product of step 3: L-Homoserine => O-Phospho-L-homoserine. ATP + L-Homoserine <=> ADP + O-Phospho-L-homoserine (R01771, EC 2.7.1.39). Catalysed by homoserine kinase: thrB (SSA_1044).
7) O-Phospho-L-homoserine => L-Cystathionine. Reaction R13363. No gene is listed for this step.
8) L-Cystathionine => L-Homocysteine. L-Cystathionine + H2O <=> L-Homocysteine + Ammonia + Pyruvate (R01286, EC 4.4.1.13). Catalysed by cysteine-S-conjugate beta-lyase: SSA_1736.
9) L-Homocysteine => L-Methionine. 5-Methyltetrahydropteroyltri-L-glutamate + L-Homocysteine <=> Tetrahydropteroyltri-L-glutamate + L-Methionine (R04405, EC 2.1.1.14). Catalysed by 5-methyltetrahydropteroyltriglutamate--homocysteine methyltransferase: metE (SSA_0416).

Histidine biosynthesis, PRPP => histidine (module M00026, complete in this genome)
1) 5-Phospho-alpha-D-ribose 1-diphosphate => 1-(5-Phospho-D-ribosyl)-ATP. 1-(5-Phospho-D-ribosyl)-ATP + Diphosphate <=> ATP + 5-Phospho-alpha-D-ribose 1-diphosphate (R01071, EC 2.4.2.17). Catalysed by ATP phosphoribosyltransferase: hisG (SSA_1447); ATP phosphoribosyltransferase regulatory subunit: hisZ (SSA_1448).
2) 1-(5-Phospho-D-ribosyl)-ATP => Phosphoribosyl-AMP. 1-(5-Phospho-D-ribosyl)-ATP + H2O <=> Phosphoribosyl-AMP + Diphosphate (R04035, EC 3.6.1.31). Catalysed by phosphoribosyl-ATP pyrophosphohydrolase: SSA_1440.
3) Phosphoribosyl-AMP => 5-(5-Phospho-D-ribosylaminoformimino)-1-(5-phosphoribosyl)-imidazole-4-carboxamide. Phosphoribosyl-AMP + H2O <=> 5-(5-Phospho-D-ribosylaminoformimino)-1-(5-phosphoribosyl)-imidazole-4-carboxamide (R04037, EC 3.5.4.19). Catalysed by phosphoribosyl-AMP cyclohydrolase: hisI (SSA_1441).
4) 5-(5-Phospho-D-ribosylaminoformimino)-1-(5-phosphoribosyl)-imidazole-4-carboxamide <=> N-(5'-Phospho-D-1'-ribulosylformimino)-5-amino-1-(5''-phospho-D-ribosyl)-4-imidazolecarboxamide (R04640, EC 5.3.1.16). Catalysed by phosphoribosylformimino-5-aminoimidazole carboxamide ribotide isomerase: hisA (SSA_1443).
5) N-(5'-Phospho-D-1'-ribulosylformimino)-5-amino-1-(5''-phospho-D-ribosyl)-4-imidazolecarboxamide => D-erythro-1-(Imidazol-4-yl)glycerol 3-phosphate. N-(5'-Phospho-D-1'-ribulosylformimino)-5-amino-1-(5''-phospho-D-ribosyl)-4-imidazolecarboxamide + L-Glutamine <=> D-erythro-1-(Imidazol-4-yl)glycerol 3-phosphate + 1-(5'-Phosphoribosyl)-5-amino-4-imidazolecarboxamide + L-Glutamate (R04558, EC 4.3.2.10). Catalysed by imidazole glycerol-phosphate synthase subunit HisF: hisF (SSA_1442); imidazole glycerol-phosphate synthase subunit HisH: hisH (SSA_1444).
6) D-erythro-1-(Imidazol-4-yl)glycerol 3-phosphate => 3-(Imidazol-4-yl)-2-oxopropyl phosphate. D-erythro-1-(Imidazol-4-yl)glycerol 3-phosphate <=> 3-(Imidazol-4-yl)-2-oxopropyl phosphate + H2O (R03457, EC 4.2.1.19). Catalysed by imidazoleglycerol-phosphate dehydratase: hisB (SSA_1445).
7) 3-(Imidazol-4-yl)-2-oxopropyl phosphate => L-Histidinol phosphate. L-Histidinol phosphate + 2-Oxoglutarate <=> 3-(Imidazol-4-yl)-2-oxopropyl phosphate + L-Glutamate (R03243, EC 2.6.1.9). Catalysed by histidinol-phosphate aminotransferase: hisC (SSA_1449).
8) L-Histidinol phosphate => L-Histidinol. L-Histidinol phosphate + H2O <=> L-Histidinol + Orthophosphate (R03013, EC 3.1.3.15). Catalysed by histidinol-phosphatase (PHP family): hisK (SSA_1439).
9) L-Histidinol => L-Histidinal. L-Histidinol + NAD+ <=> L-Histidinal + NADH + H+ (R03012, EC 1.1.1.23). Catalysed by histidinol dehydrogenase: hisD (SSA_1446).
10) L-Histidinal => L-Histidine. L-Histidinal + H2O + NAD+ <=> L-Histidine + NADH + H+ (R01163, EC 1.1.1.23). Catalysed by histidinol dehydrogenase: hisD.

Tryptophan biosynthesis, chorismate => tryptophan (module M00023, complete in this genome)
1) Chorismate => Anthranilate. Chorismate + Ammonia <=> Anthranilate + Pyruvate + H2O (R00985, EC 4.1.3.27). Catalysed by anthranilate synthase component I: trpE (SSA_0632); anthranilate synthase component II: trpG (SSA_0633). Alternatively: Chorismate + L-Glutamine <=> Anthranilate + Pyruvate + L-Glutamate (R00986, EC 4.1.3.27). Catalysed by anthranilate synthase component I: trpE; anthranilate synthase component II: trpG.
2) Anthranilate => N-(5-Phospho-D-ribosyl)anthranilate. N-(5-Phospho-D-ribosyl)anthranilate + Diphosphate <=> Anthranilate + 5-Phospho-alpha-D-ribose 1-diphosphate (R01073, EC 2.4.2.18). Catalysed by anthranilate phosphoribosyltransferase: trpD (SSA_0634).
3) N-(5-Phospho-D-ribosyl)anthranilate <=> 1-(2-Carboxyphenylamino)-1-deoxy-D-ribulose 5-phosphate (R03509, EC 5.3.1.24). Catalysed by phosphoribosylanthranilate isomerase: trpF (SSA_0636).
4) 1-(2-Carboxyphenylamino)-1-deoxy-D-ribulose 5-phosphate => Indoleglycerol phosphate. 1-(2-Carboxyphenylamino)-1-deoxy-D-ribulose 5-phosphate <=> Indoleglycerol phosphate + CO2 + H2O (R03508, EC 4.1.1.48). Catalysed by indole-3-glycerol phosphate synthase: trpC (SSA_0635).
5) Indoleglycerol phosphate => L-Tryptophan. L-Serine + Indoleglycerol phosphate <=> L-Tryptophan + D-Glyceraldehyde 3-phosphate + H2O (R02722, EC 4.2.1.20). Catalysed by tryptophan synthase alpha chain: trpA (SSA_0638); tryptophan synthase beta chain: trpB2 (SSA_0631), trpB (SSA_0637).

Glycolysis, core module involving three-carbon compounds (module M00002, complete in this genome)
1) Glycerone phosphate <=> D-Glyceraldehyde 3-phosphate. D-Glyceraldehyde 3-phosphate <=> Glycerone phosphate (R01015, EC 5.3.1.1). Catalysed by triosephosphate isomerase (TIM): tpi (SSA_0859).
2) D-Glyceraldehyde 3-phosphate <=> 3-Phospho-D-glyceroyl phosphate. D-Glyceraldehyde 3-phosphate + Orthophosphate + NAD+ <=> 3-Phospho-D-glyceroyl phosphate + NADH + H+ (R01061, EC 1.2.1.12). Catalysed by glyceraldehyde 3-phosphate dehydrogenase (phosphorylating): gapA (SSA_2108).
3) 3-Phospho-D-glyceroyl phosphate <=> 3-Phospho-D-glycerate. ATP + 3-Phospho-D-glycerate <=> ADP + 3-Phospho-D-glyceroyl phosphate (R01512, EC 2.7.2.3). Catalysed by phosphoglycerate kinase: pgk (SSA_0302).
4) 3-Phospho-D-glycerate <=> 2-Phospho-D-glycerate. 2-Phospho-D-glycerate <=> 3-Phospho-D-glycerate (R01518, EC 5.4.2.11). Catalysed by 2,3-bisphosphoglycerate-dependent phosphoglycerate mutase: gpmA (SSA_0688).
5) 2-Phospho-D-glycerate <=> Phosphoenolpyruvate. 2-Phospho-D-glycerate <=> Phosphoenolpyruvate + H2O (R00658, EC 4.2.1.11). Catalysed by enolase 1/2/3: eno (SSA_0886).
6) Phosphoenolpyruvate => Pyruvate. ATP + Pyruvate <=> ADP + Phosphoenolpyruvate (R00200, EC 2.7.1.40). Catalysed by pyruvate kinase: pykF (SSA_0848).

Ornithine biosynthesis, glutamate => ornithine (module M00028, complete in this genome)
1) L-Glutamate => N-Acetyl-L-glutamate. Acetyl-CoA + L-Glutamate <=> CoA + N-Acetyl-L-glutamate (R00259, EC 2.3.1.1). Catalysed by glutamate N-acetyltransferase / amino-acid N-acetyltransferase: argJ (SSA_0758).
2) N-Acetyl-L-glutamate => N-Acetyl-L-glutamate 5-phosphate. ATP + N-Acetyl-L-glutamate <=> ADP + N-Acetyl-L-glutamate 5-phosphate (R02649, EC 2.7.2.8). Catalysed by acetylglutamate kinase: argB (SSA_0759).
3) N-Acetyl-L-glutamate 5-phosphate => N-Acetyl-L-glutamate 5-semialdehyde. N-Acetyl-L-glutamate 5-semialdehyde + Orthophosphate + NADP+ <=> N-Acetyl-L-glutamate 5-phosphate + NADPH + H+ (R03443, EC 1.2.1.38). Catalysed by N-acetyl-gamma-glutamyl-phosphate reductase: argC (SSA_0757).
4) N-Acetyl-L-glutamate 5-semialdehyde => N-Acetylornithine. N-Acetylornithine + 2-Oxoglutarate <=> N-Acetyl-L-glutamate 5-semialdehyde + L-Glutamate (R02283, EC 2.6.1.11). Catalysed by acetylornithine/N-succinyldiaminopimelate aminotransferase: SSA_0760.
5) N-Acetylornithine => L-Ornithine. N-Acetylornithine + L-Glutamate <=> L-Ornithine + N-Acetyl-L-glutamate (R02282, EC 2.3.1.35). Catalysed by glutamate N-acetyltransferase / amino-acid N-acetyltransferase: argJ.

Serine biosynthesis, glycerate-3P => serine (module M00020, complete in this genome)
1) 3-Phospho-D-glycerate <=> 3-Phosphonooxypyruvate. 3-Phospho-D-glycerate + NAD+ <=> 3-Phosphonooxypyruvate + NADH + H+ (R01513, EC 1.1.1.95). Catalysed by D-3-phosphoglycerate dehydrogenase / 2-oxoglutarate reductase: serA (SSA_1713).
2) 3-Phosphonooxypyruvate <=> O-Phospho-L-serine. O-Phospho-L-serine + 2-Oxoglutarate <=> 3-Phosphonooxypyruvate + L-Glutamate (R04173, EC 2.6.1.52). Catalysed by phosphoserine aminotransferase: serC (SSA_1715).
3) O-Phospho-L-serine => L-Serine. O-Phospho-L-serine + H2O <=> L-Serine + Orthophosphate (R00582, EC 3.1.3.3). Catalysed by phosphoserine phosphatase: serB (SSA_0882).

Citrate cycle, first carbon oxidation, oxaloacetate => 2-oxoglutarate (module M00010, complete in this genome)
1) Oxaloacetate + Acetyl-CoA => Citrate. Citrate + CoA <=> Acetyl-CoA + H2O + Oxaloacetate (R00351, EC 2.3.3.1, 2.3.3.5). Catalysed by citrate synthase: SSA_0703.
2) Citrate => Isocitrate. Citrate <=> cis-Aconitate + H2O (R01325, EC 4.2.1.3). Catalysed by aconitate hydratase: citB (SSA_0702). Then: Isocitrate <=> cis-Aconitate + H2O (R01900, EC 4.2.1.3). Catalysed by aconitate hydratase: citB. Alternatively: Citrate <=> Isocitrate (R01324, EC 4.2.1.3). Catalysed by aconitate hydratase: citB.
3) Isocitrate => 2-Oxoglutarate. Isocitrate + NADP+ <=> Oxalosuccinate + NADPH + H+ (R01899, EC 1.1.1.42). Catalysed by isocitrate dehydrogenase: SSA_0704. Then: Oxalosuccinate <=> 2-Oxoglutarate + CO2 (R00268, EC 1.1.1.42). Catalysed by isocitrate dehydrogenase: SSA_0704. Alternatively: Isocitrate + NADP+ <=> 2-Oxoglutarate + CO2 + NADPH + H+ (R00267, EC 1.1.1.42). Catalysed by isocitrate dehydrogenase: SSA_0704.

Proline biosynthesis, glutamate => proline (module M00015, complete in this genome)
1) L-Glutamate => L-Glutamyl 5-phosphate. ATP + L-Glutamate <=> ADP + L-Glutamyl 5-phosphate (R00239, EC 2.7.2.11). Catalysed by glutamate 5-kinase: proB (SSA_1072).
2) L-Glutamyl 5-phosphate => L-Glutamate 5-semialdehyde. L-Glutamate 5-semialdehyde + Orthophosphate + NADP+ <=> L-Glutamyl 5-phosphate + NADPH + H+ (R03313, EC 1.2.1.41). Catalysed by glutamate-5-semialdehyde dehydrogenase: proA (SSA_1073).
3) L-Glutamate 5-semialdehyde => (S)-1-Pyrroline-5-carboxylate. L-Glutamate 5-semialdehyde <=> (S)-1-Pyrroline-5-carboxylate + H2O (R03314). Non-enzymatic.
4) (S)-1-Pyrroline-5-carboxylate => L-Proline. L-Proline + NADP+ <=> (S)-1-Pyrroline-5-carboxylate + NADPH + H+ (R01251, EC 1.5.1.2). Catalysed by pyrroline-5-carboxylate reductase: proC (SSA_1074).

Arginine biosynthesis, ornithine => arginine (module M00844, complete in this genome)
1) Carbamoyl phosphate + L-Ornithine => L-Citrulline. Carbamoyl phosphate + L-Ornithine <=> Orthophosphate + L-Citrulline (R01398, EC 2.1.3.3). Catalysed by ornithine carbamoyltransferase: arc (SSA_0738).
2) L-Citrulline + L-Aspartate => N-(L-Arginino)succinate. ATP + L-Citrulline + L-Aspartate <=> AMP + Diphosphate + N-(L-Arginino)succinate (R01954, EC 6.3.4.5). Catalysed by argininosuccinate synthase: argG (SSA_2142).
3) N-(L-Arginino)succinate => L-Arginine + Fumarate. N-(L-Arginino)succinate <=> Fumarate + L-Arginine (R01086, EC 4.3.2.1). Catalysed by argininosuccinate lyase: argH (SSA_2141).

Cysteine biosynthesis, serine => cysteine (module M00021, complete in this genome)
1) L-Serine => O-Acetyl-L-serine. L-Serine + Acetyl-CoA <=> O-Acetyl-L-serine + CoA (R00586, EC 2.3.1.30). Catalysed by serine O-acetyltransferase: cysE (SSA_2048).
2) O-Acetyl-L-serine + Hydrogen sulfide => L-Cysteine. O-Acetyl-L-serine + Hydrogen sulfide <=> L-Cysteine + Acetate (R00897, EC 2.5.1.47). Catalysed by cysteine synthase: cysK (SSA_1839).

Lysine biosynthesis, succinyl-DAP pathway, aspartate => lysine (module M00016, partly present)
1) L-Aspartate => 4-Phospho-L-aspartate. Reaction R00480 (lysC), as in step 1 of module M00017.
2) 4-Phospho-L-aspartate => L-Aspartate 4-semialdehyde. Reaction R02291 (asd), as in step 2 of module M00017.
3) L-Aspartate 4-semialdehyde => (2S,4S)-4-Hydroxy-2,3,4,5-tetrahydrodipicolinate. L-Aspartate 4-semialdehyde + Pyruvate <=> (2S,4S)-4-Hydroxy-2,3,4,5-tetrahydrodipicolinate + H2O (R10147, EC 4.3.3.7). Catalysed by 4-hydroxy-tetrahydrodipicolinate synthase: dapA (SSA_1193).
4) (2S,4S)-4-Hydroxy-2,3,4,5-tetrahydrodipicolinate => 2,3,4,5-Tetrahydrodipicolinate. 2,3,4,5-Tetrahydrodipicolinate + NAD+ + H2O <=> (2S,4S)-4-Hydroxy-2,3,4,5-tetrahydrodipicolinate + NADH + H+ (R04198, EC 1.17.1.8). Catalysed by 4-hydroxy-tetrahydrodipicolinate reductase: dapB (SSA_1085). Alternatively: 2,3,4,5-Tetrahydrodipicolinate + NADP+ + H2O <=> (2S,4S)-4-Hydroxy-2,3,4,5-tetrahydrodipicolinate + NADPH + H+ (R04199, EC 1.17.1.8). Catalysed by 4-hydroxy-tetrahydrodipicolinate reductase: dapB.
5) 2,3,4,5-Tetrahydrodipicolinate => N-Succinyl-2-L-amino-6-oxoheptanedioate. Succinyl-CoA + 2,3,4,5-Tetrahydrodipicolinate + H2O <=> CoA + N-Succinyl-2-L-amino-6-oxoheptanedioate (R04365, EC 2.3.1.117). Catalysed by 2,3,4,5-tetrahydropyridine-2,6-dicarboxylate N-succinyltransferase: dapD (SSA_2174).
6) N-Succinyl-2-L-amino-6-oxoheptanedioate => N-Succinyl-LL-2,6-diaminoheptanedioate. N-Succinyl-LL-2,6-diaminoheptanedioate + 2-Oxoglutarate <=> N-Succinyl-2-L-amino-6-oxoheptanedioate + L-Glutamate (R04475, EC 2.6.1.17). Catalysed by acetylornithine/N-succinyldiaminopimelate aminotransferase: SSA_0760.
7) N-Succinyl-LL-2,6-diaminoheptanedioate => LL-2,6-Diaminoheptanedioate. N-Succinyl-LL-2,6-diaminoheptanedioate + H2O <=> Succinate + LL-2,6-Diaminoheptanedioate (R02734, EC 3.5.1.18). Catalysed by succinyl-diaminopimelate desuccinylase: dapE (SSA_0589).
8) LL-2,6-Diaminoheptanedioate => meso-2,6-Diaminoheptanedioate. Reaction R02735. No gene is listed for this step.
9) meso-2,6-Diaminoheptanedioate => L-Lysine. meso-2,6-Diaminoheptanedioate <=> L-Lysine + CO2 (R00451, EC 4.1.1.20). Catalysed by diaminopimelate decarboxylase: lysA (SSA_1787).

Lysine biosynthesis, acetyl-DAP pathway, aspartate => lysine (module M00525, partly present)
1) L-Aspartate => 4-Phospho-L-aspartate. Reaction R00480 (lysC), as in step 1 of module M00017.
2) 4-Phospho-L-aspartate => L-Aspartate 4-semialdehyde. Reaction R02291 (asd), as in step 2 of module M00017.
3) L-Aspartate 4-semialdehyde => (2S,4S)-4-Hydroxy-2,3,4,5-tetrahydrodipicolinate. Reaction R10147 (dapA), as in step 3 of module M00016.
4) (2S,4S)-4-Hydroxy-2,3,4,5-tetrahydrodipicolinate => 2,3,4,5-Tetrahydrodipicolinate. Reaction R04198 (dapB), as in step 4 of module M00016. Alternatively: Reaction R04199 (dapB), as in step 4 of module M00016.
5) 2,3,4,5-Tetrahydrodipicolinate => N-Acetyl-L-2-amino-6-oxopimelate. Reaction R04364. No gene is listed for this step.
6) N-Acetyl-L-2-amino-6-oxopimelate => N6-Acetyl-LL-2,6-diaminoheptanedioate. N6-Acetyl-LL-2,6-diaminoheptanedioate + 2-Oxoglutarate <=> N-Acetyl-L-2-amino-6-oxopimelate + L-Glutamate (R04467, EC 2.6.1.-). Catalysed by aminotransferase: aspC (SSA_0023).
7) N6-Acetyl-LL-2,6-diaminoheptanedioate => LL-2,6-Diaminoheptanedioate. N6-Acetyl-LL-2,6-diaminoheptanedioate + H2O <=> Acetate + LL-2,6-Diaminoheptanedioate (R02733, EC 3.5.1.47). Catalysed by N-acetyldiaminopimelate deacetylase: hipO (SSA_2173).
8) LL-2,6-Diaminoheptanedioate => meso-2,6-Diaminoheptanedioate. Reaction R02735. No gene is listed for this step.
9) meso-2,6-Diaminoheptanedioate => L-Lysine. Reaction R00451 (lysA), as in step 9 of module M00016.

Shikimate pathway, phosphoenolpyruvate + erythrose-4P => chorismate (module M00022, partly present)
1) Phosphoenolpyruvate + D-Erythrose 4-phosphate => 2-Dehydro-3-deoxy-D-arabino-heptonate 7-phosphate. Phosphoenolpyruvate + D-Erythrose 4-phosphate + H2O <=> 2-Dehydro-3-deoxy-D-arabino-heptonate 7-phosphate + Orthophosphate (R01826, EC 2.5.1.54). Catalysed by 3-deoxy-7-phosphoheptulonate synthase: aroG (SSA_0544), aro (SSA_0546).
2) 2-Dehydro-3-deoxy-D-arabino-heptonate 7-phosphate => 3-Dehydroquinate. 2-Dehydro-3-deoxy-D-arabino-heptonate 7-phosphate <=> 3-Dehydroquinate + Orthophosphate (R03083, EC 4.2.3.4). Catalysed by 3-dehydroquinate synthase: aroB (SSA_1468).
3) 3-Dehydroquinate => 3-Dehydroshikimate. 3-Dehydroquinate <=> 3-Dehydroshikimate + H2O (R03084, EC 4.2.1.10). Catalysed by 3-dehydroquinate dehydratase I: aroD (SSA_1470).
4) 3-Dehydroshikimate => Shikimate. Reaction R02413. No gene is listed for this step.
5) Shikimate => Shikimate 3-phosphate. ATP + Shikimate <=> ADP + Shikimate 3-phosphate (R02412, EC 2.7.1.71). Catalysed by shikimate kinase: aroK (SSA_1463).
6) Shikimate 3-phosphate => 5-O-(1-Carboxyvinyl)-3-phosphoshikimate. Phosphoenolpyruvate + Shikimate 3-phosphate <=> Orthophosphate + 5-O-(1-Carboxyvinyl)-3-phosphoshikimate (R03460, EC 2.5.1.19). Catalysed by 3-phosphoshikimate 1-carboxyvinyltransferase: aroA (SSA_1464).
7) 5-O-(1-Carboxyvinyl)-3-phosphoshikimate => Chorismate. 5-O-(1-Carboxyvinyl)-3-phosphoshikimate <=> Chorismate + Orthophosphate (R01714, EC 4.2.3.5). Catalysed by chorismate synthase: aroC (SSA_1467).

Pentose phosphate pathway, non-oxidative phase, fructose-6P => ribose-5P (module M00007, partly present)
1) D-Fructose 6-phosphate + D-Glyceraldehyde 3-phosphate <=> D-Erythrose 4-phosphate + D-Xylulose 5-phosphate (R01067, EC 2.2.1.1). Catalysed by transketolase: tkt (SSA_2075).
2) D-Erythrose 4-phosphate + D-Fructose 6-phosphate <=> Sedoheptulose 7-phosphate + D-Glyceraldehyde 3-phosphate. Reaction R08575. No gene is listed for this step.
3) Sedoheptulose 7-phosphate + D-Glyceraldehyde 3-phosphate <=> D-Ribose 5-phosphate + D-Xylulose 5-phosphate (R01641, EC 2.2.1.1). Catalysed by transketolase: tkt.
4) D-Xylulose 5-phosphate <=> D-Ribulose 5-phosphate. D-Ribulose 5-phosphate <=> D-Xylulose 5-phosphate (R01529, EC 5.1.3.1). Catalysed by ribulose-phosphate 3-epimerase: rpe (SSA_2119).
5) D-Ribulose 5-phosphate <=> D-Ribose 5-phosphate. D-Ribose 5-phosphate <=> D-Ribulose 5-phosphate (R01056, EC 5.3.1.6). Catalysed by ribose 5-phosphate isomerase A: rpiA (SSA_1261).

Phenylalanine biosynthesis, chorismate => phenylpyruvate => phenylalanine (module M00024, partly present)
1) Chorismate <=> Prephenate (R01715, EC 5.4.99.5). Catalysed by chorismate mutase: aroH (SSA_1268).
2) Prephenate => Phenylpyruvate. Prephenate <=> Phenylpyruvate + H2O + CO2 (R01373, EC 4.2.1.51). Catalysed by prephenate dehydratase: pheA (SSA_1462).
3) Phenylpyruvate => L-Phenylalanine. L-Phenylalanine + 2-Oxoglutarate <=> Phenylpyruvate + L-Glutamate (R00694, EC 2.6.1.9). Catalysed by histidinol-phosphate aminotransferase: hisC.

Tyrosine biosynthesis, chorismate => HPP => tyrosine (module M00025, partly present)
1) Chorismate => Prephenate. Reaction R01715 (aroH), as in step 1 of module M00024.
2) Prephenate => 3-(4-Hydroxyphenyl)pyruvate. Prephenate + NAD+ <=> 3-(4-Hydroxyphenyl)pyruvate + CO2 + NADH + H+ (R01728, EC 1.3.1.12). Catalysed by prephenate dehydrogenase: tyrA (SSA_1466).
3) 3-(4-Hydroxyphenyl)pyruvate => L-Tyrosine. L-Tyrosine + 2-Oxoglutarate <=> 3-(4-Hydroxyphenyl)pyruvate + L-Glutamate (R00734, EC 2.6.1.9). Catalysed by histidinol-phosphate aminotransferase: hisC.

Isoleucine biosynthesis, pyruvate => 2-oxobutanoate (module M00535, partly present)
1) Pyruvate => (R)-2-Methylmalate. Reaction R07399. No gene is listed for this step.
2) (R)-2-Methylmalate => 2-Methylmaleate. (R)-2-Methylmalate <=> 2-Methylmaleate + H2O (R03896, EC 4.2.1.35). Catalysed by 3-isopropylmalate/(R)-2-methylmalate dehydratase large subunit: leuC (SSA_0980); 3-isopropylmalate/(R)-2-methylmalate dehydratase small subunit: leuD (SSA_0981).
3) 2-Methylmaleate => D-erythro-3-Methylmalate. 2-Methylmaleate + H2O <=> D-erythro-3-Methylmalate (R03898, EC 4.2.1.35). Catalysed by 3-isopropylmalate/(R)-2-methylmalate dehydratase large subunit: leuC; 3-isopropylmalate/(R)-2-methylmalate dehydratase small subunit: leuD.
4) D-erythro-3-Methylmalate => 2-Oxobutanoate. 2-Oxobutanoate + CO2 + NADH + H+ <=> D-erythro-3-Methylmalate + NAD+ (R00994, EC 1.1.1.85). Catalysed by 3-isopropylmalate dehydrogenase: leuB (SSA_0977).

Cysteine biosynthesis, methionine => cysteine (module M00609, partly present)
1) L-Methionine => S-Adenosyl-L-methionine. Orthophosphate + Diphosphate + S-Adenosyl-L-methionine <=> ATP + L-Methionine + H2O (R00177, EC 2.5.1.6). Catalysed by S-adenosylmethionine synthetase: metK (SSA_1495).
2) S-Adenosyl-L-methionine => S-Adenosyl-L-homocysteine. Reaction R10404. No gene is listed for this step.
3) S-Adenosyl-L-homocysteine => S-Ribosyl-L-homocysteine. S-Adenosyl-L-homocysteine + H2O <=> S-Ribosyl-L-homocysteine + Adenine (R00194, EC 3.2.2.9). Catalysed by adenosylhomocysteine nucleosidase: pfs (SSA_1639).
4) S-Ribosyl-L-homocysteine => L-Homocysteine. S-Ribosyl-L-homocysteine <=> (S)-4,5-Dihydroxypentane-2,3-dione + L-Homocysteine (R01291, EC 4.4.1.21). Catalysed by S-ribosylhomocysteine lyase: luxS (SSA_1853).
5) L-Homocysteine => L-Cystathionine. Reaction R10305. No gene is listed for this step.
6) L-Cystathionine => L-Cysteine. Reaction R01001. No gene is listed for this step.

Formaldehyde assimilation, ribulose monophosphate pathway (module M00345, partly present)
1) D-Ribulose 5-phosphate + Formaldehyde <=> D-arabino-Hex-3-ulose 6-phosphate. Reaction R05338. No gene is listed for this step.
2) D-arabino-Hex-3-ulose 6-phosphate <=> D-Fructose 6-phosphate. Reaction R05339. No gene is listed for this step.
3) D-Fructose 6-phosphate <=> D-Fructose 1,6-bisphosphate. ATP + D-Fructose 6-phosphate <=> ADP + D-Fructose 1,6-bisphosphate (R00756, EC 2.7.1.11). Catalysed by 6-phosphofructokinase 1: pfk (SSA_0847).
4) D-Fructose 1,6-bisphosphate <=> D-Glyceraldehyde 3-phosphate. D-Fructose 1,6-bisphosphate <=> Glycerone phosphate + D-Glyceraldehyde 3-phosphate (R01068, EC 4.1.2.13). Catalysed by fructose-bisphosphate aldolase, class II: fba (SSA_1992).

Further reactions
L-Threonine => 2-Oxobutanoate. L-Threonine <=> 2-Oxobutanoate + Ammonia (R00996, EC 4.3.1.19). Catalysed by threonine dehydratase: ilvA (SSA_1967).
O-Phospho-L-homoserine => L-Threonine. O-Phospho-L-homoserine + H2O <=> L-Threonine + Orthophosphate (R01466, EC 4.2.3.1). Catalysed by threonine synthase: thrC (SSA_0095).
L-Arogenate => L-Phenylalanine. L-Arogenate <=> L-Phenylalanine + H2O + CO2 (R00691, EC 4.2.1.51). Catalysed by prephenate dehydratase: pheA.
D-Ribose 5-phosphate => 5-Phospho-alpha-D-ribose 1-diphosphate. ATP + D-Ribose 5-phosphate <=> AMP + 5-Phospho-alpha-D-ribose 1-diphosphate (R01049, EC 2.7.6.1). Catalysed by ribose-phosphate pyrophosphokinase: prsA (SSA_0020), prs (SSA_1212).
3-Methyl-2-oxobutanoic acid => alpha-Isopropylmalate. alpha-Isopropylmalate + CoA <=> Acetyl-CoA + 3-Methyl-2-oxobutanoic acid + H2O (R01213, EC 2.3.3.13). Catalysed by 2-isopropylmalate synthase: leuA (SSA_0975).
alpha-Isopropylmalate => (2R,3S)-3-Isopropylmalate. (2R,3S)-3-Isopropylmalate <=> alpha-Isopropylmalate (R10170, EC 4.2.1.33). Catalysed by 3-isopropylmalate/(R)-2-methylmalate dehydratase large subunit: leuC; 3-isopropylmalate/(R)-2-methylmalate dehydratase small subunit: leuD.
(2R,3S)-3-Isopropylmalate => 4-Methyl-2-oxopentanoate. (2R,3S)-3-Isopropylmalate + NAD+ <=> 4-Methyl-2-oxopentanoate + CO2 + NADH + H+ (R10052, EC 1.1.1.85). Catalysed by 3-isopropylmalate dehydrogenase: leuB.
L-Glutamate => L-Glutamine. ATP + L-Glutamate + Ammonia <=> ADP + Orthophosphate + L-Glutamine (R00253, EC 6.3.1.2). Catalysed by glutamine synthetase: glnA (SSA_0307).
Glycine <=> L-Serine. 5,10-Methylenetetrahydrofolate + Glycine + H2O <=> Tetrahydrofolate + L-Serine (R00945, EC 2.1.2.1). Catalysed by glycine hydroxymethyltransferase: glyA (SSA_1155).
L-Serine => Pyruvate. L-Serine <=> Pyruvate + Ammonia (R00220, EC 4.3.1.17, 4.3.1.19). Catalysed by L-serine dehydratase: sdaB (SSA_2361), sdaA (SSA_2362); threonine dehydratase: ilvA.
2-Oxoglutarate <=> L-Glutamate. L-Alanine + 2-Oxoglutarate <=> Pyruvate + L-Glutamate (R00258, EC 2.6.1.2). Catalysed by alanine-synthesizing transaminase: SSA_0564.
(S)-1-Pyrroline-5-carboxylate => L-Proline. L-Proline + NAD+ <=> (S)-1-Pyrroline-5-carboxylate + NADH + H+ (R01248, EC 1.5.1.2). Catalysed by pyrroline-5-carboxylate reductase: proC.
O-Phospho-L-serine => L-Cysteine. O-Phospho-L-serine + Hydrogen sulfide <=> L-Cysteine + Orthophosphate (R07274, EC 2.5.1.47). Catalysed by cysteine synthase: cysK.
L-Histidinol => L-Histidine. L-Histidinol + 2 NAD+ + H2O <=> L-Histidine + 2 NADH + 2 H+ (R01158, EC 1.1.1.23). Catalysed by histidinol dehydrogenase: hisD.
L-Leucine <=> 4-Methyl-2-oxopentanoate. L-Leucine + 2-Oxoglutarate <=> 4-Methyl-2-oxopentanoate + L-Glutamate (R01090, EC 2.6.1.42). Catalysed by branched-chain amino acid aminotransferase: ilvE.

Modules complete in this genome
Valine/isoleucine biosynthesis, pyruvate => valine / 2-oxobutanoate => isoleucine (M00019)
Serine biosynthesis, glycerate-3P => serine (M00020)
Cysteine biosynthesis, serine => cysteine (M00021)
Tryptophan biosynthesis, chorismate => tryptophan (M00023)
Histidine biosynthesis, PRPP => histidine (M00026)
Ornithine biosynthesis, glutamate => ornithine (M00028)
Citrate cycle, first carbon oxidation, oxaloacetate => 2-oxoglutarate (M00010)
Glycolysis, core module involving three-carbon compounds (M00002)
PRPP biosynthesis, ribose-5P => PRPP (M00005)
Proline biosynthesis, glutamate => proline (M00015)
Methionine biosynthesis, aspartate => homoserine => methionine (M00017)
Threonine biosynthesis, aspartate => homoserine => threonine (M00018)
Isoleucine biosynthesis, threonine => 2-oxobutanoate => isoleucine (M00570)
Leucine biosynthesis, 2-oxoisovalerate => 2-oxoisocaproate (M00432)
Arginine biosynthesis, ornithine => arginine (M00844)
